Fructose and mannose metabolism in Bacillus amyloliquefaciens DSM7
Subsystem of AGORA 1.03 Bacillus amyloliquefaciens DSM7, a genome-scale metabolic model of Bacillus amyloliquefaciens DSM7. It holds 10 reactions and 13 genes.

1. D-Fructose 1-Phosphate D-Glyceraldehyde-3-Phosphate-Lyase (FBA2), EC 4.1.2.13
   D-Fructose 1-phosphate <=> Dihydroxyacetone phosphate + D-Glyceraldehyde  (cytosol)
   Genes: g.2986.peg.3032

2. Triokinase (TRIOK), EC 2.7.1.28
   ATP + D-Glyceraldehyde => ADP + Glyceraldehyde 3-phosphate + H+  (cytosol)
   Genes: g.2986.peg.629

3. Fucokinase (FK), EC 2.7.1.52
   ATP + L-fucose => ADP + L-Fucose 1-phosphate + H+  (cytosol)
   Genes: g.2986.peg.442

4. mannitol-1-phosphate 5-dehydrogenase (M1PD), EC 1.1.1.17
   D-Mannitol 1-phosphate + NAD+ <=> D-Fructose 6-phosphate + H+ + NADH  (cytosol)
   Genes: ((g.2986.peg.3986)) or ((g.2986.peg.3986))

5. Mannose-6-Phosphate Isomerase (MAN6PI), EC 5.3.1.8
   D-Mannose 6-phosphate <=> D-Fructose 6-phosphate  (cytosol)
   Genes: g.2986.peg.3375 or g.2986.peg.2163 or g.2986.peg.1602

6. UTP:D-Fructose-6-Phosphate 1-Phosphotransferase (r0191)
   D-Fructose 6-phosphate + UTP => D-Fructose 1,6-bisphosphate + H+ + UDP  (cytosol)
   Genes: g.2986.peg.541

7. Phosphomannomutase (PMANM), EC 5.4.2.8
   D-Mannose 1-phosphate <=> D-Mannose 6-phosphate  (cytosol)
   Genes: g.2986.peg.468

8. D-Sorbitol Dehydrogenase (D-Fructose Producing) (SBTD_D2), EC 1.1.1.14, 1.1.1.15
   NAD+ + D-glucitol => D-Fructose + H+ + NADH  (cytosol)
   Genes: g.2986.peg.3406 or g.2986.peg.918

9. Hexokinase (D-Fructose:ATP) (HEX7), EC 2.7.1.1, 2.7.1.4
   ATP + D-Fructose => ADP + D-Fructose 6-phosphate + H+  (cytosol)
   Genes: g.2986.peg.3941

10. xylose isomerase (XYLI2), EC 5.3.1.5
   D-glucose <=> D-Fructose  (cytosol)
   Genes: g.2986.peg.2989

Genes: g.2986.peg.3032, g.2986.peg.442, g.2986.peg.3941, g.2986.peg.3986, g.2986.peg.3375, g.2986.peg.2163, g.2986.peg.1602, g.2986.peg.468, g.2986.peg.3406, g.2986.peg.918, g.2986.peg.629, g.2986.peg.2989, g.2986.peg.541